One subsystem of Roseburia hominis A2-183 (liaochen1988/DFdynamics), a genome-scale metabolic model of Roseburia hominis: 5 reactions and 3 genes.
The model file names no subsystems; reactions are grouped by the subsystem or pathway that their identifiers have in BiGG, VMH, KEGG or MetaCyc, so a group may be only a fragment of its pathway.

- 5-amino-1-(5-phospho-D-ribosyl)imidazole-4-carboxylate + H+ -> 5-amino-1-(5-phospho-D-ribosyl)imidazole + CO2 in the cytoplasm. 5aizc decarboxylase (EC 4.1.1.21), encoded by g.26995.CDS.154.
- Diphosphate + Xanthosine 5-phosphate <-> 5-Phospho-alpha-D-ribose 1-diphosphate + Xanthine in the cytoplasm. Xanthine phosphoribosyltransferase, reversible (EC 2.4.2.22, 2.4.2.8), encoded by g.26995.CDS.50 or g.26995.CDS.1111.
- 5-Hydroxy-2-oxo-4-ureido-2,5-dihydro-1H-imidazole-5-carboxylate + H+ -> (R)-Allantoin + CO2 in the cytoplasm. R06605 (unclear reaction, KEGG), no gene assigned.
- 5-Hydroxy-2-oxo-4-ureido-2,5-dihydro-1H-imidazole-5-carboxylate + H+ -> Allantoin + CO2 in the cytoplasm. 2-oxo-4-hydroxy-4-carboxy-5-ureidoimidazoline decarboxylase (EC 4.1.1.97), no gene assigned.
- 5-Hydroxyisourate + H2O <-> Allantoin + CO2 in the cytoplasm. RE3352C, no gene assigned.

Genes: g.26995.CDS.154, g.26995.CDS.50, g.26995.CDS.1111

Subsystem: Purine catabolism